One subsystem of Path2Models BMID000000140635, a genome-scale metabolic model of Clostridium perfringens (strain 13 / Type A): 8 reactions and 8 genes.
The model assigns no subsystems; reactions are grouped by the KEGG pathway of their KEGG reaction, so a group may be only a fragment of its pathway. Arrows are two-way because the pipeline did not curate directions.

- D-xylulose 5-phosphate(2-) <-> D-ribulose 5-phosphate(2-) in the intracellular. D-Ribulose-5-phosphate 3-epimerase (EC 5.1.3.1), encoded by CPE1736.
- acceptor beta-D-glucuronoside + H2O <-> D-glucopyranuronate + a primary alcohol in the intracellular. beta-D-glucuronoside glucuronosohydrolase (EC 3.2.1.31), encoded by CPE0147.
- D-glucopyranuronate <-> D-fructuronate in the intracellular. D-glucuronate aldose-ketose-isomerase (EC 5.3.1.12), encoded by CPE0152.
- H(+) + diphosphate(3-) + UDP-D-glucose(2-) <-> H(+) + UTP (3-) + alpha-D-glucose 1-phosphate(2-) in the intracellular. UTP:alpha-D-glucose-1-phosphate uridylyltransferase (EC 2.7.7.9), encoded by CPE0506 or CPE0510.
- H2O + UDP-D-glucose(2-) + 2 NAD(+) <-> 3 H(+) + 2 NADH(2-) + UDP-alpha-D-glucuronate(3-) in the intracellular. UDP-glucose:NAD+ 6-oxidoreductase (EC 1.1.1.22), encoded by CPE0494.
- H2O + 2-dehydro-3-deoxy-D-gluconate <-> D-mannonate in the intracellular. D-mannonate hydro-lyase (EC 4.2.1.8), encoded by CPE0151.
- D-Tagaturonate <-> alpha-D-galacturonate in the intracellular. D-Galacturonate aldose-ketose-isomerase (EC 5.3.1.12), encoded by CPE0152.
- H2O + NADP(+) + 2,5-dioxopentanoate <-> 2 H(+) + 2-oxoglutarate + NADPH in the intracellular. 2,5-dioxopentanoate:NADP+ 5-oxidoreductase (EC 1.2.1.-, 1.2.1.26, 1.2.1.3), encoded by CPE2310.

Subsystem: Pentose and glucuronate interconversions